AGORA2 Klebsiella pneumoniae subsp pneumoniae KPNIH2: Transport, periplasmatic (part 2 of 3)
Organism: Klebsiella pneumoniae subsp pneumoniae KPNIH2
492 reactions.
Reactions are grouped by the subsystem they have in other AGORA2 strains.

- formaldehyde [extracellular] <=> formaldehyde [periplasm]. formaldehyde diffusion extracellular to periplasm, no gene assigned.
- formaldehyde [periplasm] <=> formaldehyde [cytoplasm]. Free Diffusion, periplasmatic, no gene assigned.
- 5-Fluorocytosine [extracellular] <=> 5-Fluorocytosine [periplasm]. 5-Fluorocytosine diffusion extracellular to periplasm, no gene assigned.
- 5-Fluorocytosine [periplasm] <=> 5-Fluorocytosine [cytoplasm]. 5-fluorocytosine transport via Faciliated Diffusion, periplasmatic, no gene assigned.
- Fe2+ [extracellular] <=> Fe2+ [periplasm]. Fe2+ diffusion extracellular to periplasm, no gene assigned.
- ATP [cytoplasm] + Fe2+ [periplasm] + Water [cytoplasm] => ADP [cytoplasm] + Fe2+ [cytoplasm] + proton [cytoplasm] + hydrogenphosphate [cytoplasm]. iron (II) transport via ABC system, periplasmatic, no gene assigned.
- Fe3+ [extracellular] <=> Fe3+ [periplasm]. Fe3+ diffusion extracellular to periplasm, no gene assigned.
- ATP [cytoplasm] + Fe3+ [periplasm] + Water [cytoplasm] => ADP [cytoplasm] + Fe3+ [cytoplasm] + proton [cytoplasm] + hydrogenphosphate [cytoplasm]. iron (III) transport via ABC system, periplasmatic (EC 3.6.3.30), no gene assigned.
- Fe3+ [periplasm] => Fe3+ [cytoplasm]. iron III transport, periplasmatic, no gene assigned.
- Ferrichrome [extracellular] <=> Ferrichrome [periplasm]. Ferrichrome diffusion extracellular to periplasm, no gene assigned.
- ATP [cytoplasm] + Ferrichrome [periplasm] + Water [cytoplasm] => ADP [cytoplasm] + Ferrichrome [cytoplasm] + proton [cytoplasm] + hydrogenphosphate [cytoplasm]. Ferrichrome transport via ABC module, periplasmatic (EC 3.6.3.34), no gene assigned.
- Formate [extracellular] <=> Formate [periplasm]. Formate diffusion extracellular to periplasm, no gene assigned.
- Formate [periplasm] + proton [periplasm] <=> Formate [cytoplasm] + proton [cytoplasm]. formate transport in via proton symport, periplasmatic, no gene assigned.
- D-Fructose [extracellular] <=> D-Fructose [periplasm]. D-Fructose diffusion extracellular to periplasm, no gene assigned.
- D-Fructose [periplasm] + Phosphoenolpyruvate [cytoplasm] => D-Fructose 1-phosphate [cytoplasm] + Pyruvate [cytoplasm]. D-fructose transport via PEP:Pyr PTS, periplasmatic, no gene assigned.
- D-Fructose [periplasm] <=> D-Fructose [cytoplasm]. Transport of D-Fructose via Uniport, periplasmatic, no gene assigned.
- L-Fucose 1-phosphate [extracellular] <=> L-Fucose 1-phosphate [periplasm]. L-Fucose 1-phosphate diffusion extracellular to periplasm, no gene assigned.
- L-Fucose 1-phosphate [periplasm] + 2 hydrogenphosphate [cytoplasm] <=> L-Fucose 1-phosphate [cytoplasm] + 2 hydrogenphosphate [periplasm]. Fucose 1-phosphate transport via phosphate antiport, periplasmatic, no gene assigned.
- L-fucose [extracellular] <=> L-fucose [periplasm]. L-fucose diffusion extracellular to periplasm, no gene assigned.
- 2 L-fucose [periplasm] + proton [periplasm] <=> 2 L-fucose [cytoplasm] + proton [cytoplasm]. L-fucose transport via proton symport (2 per proton), periplasmatic, no gene assigned.
- Fumarate [extracellular] <=> Fumarate [periplasm]. Fumarate diffusion extracellular to periplasm, no gene assigned.
- Fumarate [periplasm] + 2 proton [periplasm] => Fumarate [cytoplasm] + 2 proton [cytoplasm]. Fumarate transport via proton symport (2 H), periplasmatic, no gene assigned.
- Fumarate [cytoplasm] <=> Fumarate [periplasm]. Fumarate transport via diffusion, periplasmatic, no gene assigned.
- D-Glucose 6-phosphate [extracellular] <=> D-Glucose 6-phosphate [periplasm]. D-Glucose 6-phosphate diffusion extracellular to periplasm, no gene assigned.
- D-Glucose 6-phosphate [periplasm] + 2 hydrogenphosphate [cytoplasm] => D-Glucose 6-phosphate [cytoplasm] + 2 hydrogenphosphate [periplasm]. Glucose-6-phosphate transport via phosphate antiport, periplasmatic, no gene assigned.
- D-Galactonate [extracellular] <=> D-Galactonate [periplasm]. D-Galactonate diffusion extracellular to periplasm, no gene assigned.
- D-Galactonate [periplasm] + proton [periplasm] <=> D-Galactonate [cytoplasm] + proton [cytoplasm]. D-galactonate transport via proton symport, reversible, periplasmatic, no gene assigned.
- D-Galactarate [extracellular] <=> D-Galactarate [periplasm]. D-Galactarate diffusion extracellular to periplasm, no gene assigned.
- D-Galactarate [periplasm] + proton [periplasm] <=> D-Galactarate [cytoplasm] + proton [cytoplasm]. galactarate transport in via proton symport, periplasmatic, no gene assigned.
- galactitol [extracellular] <=> galactitol [periplasm]. galactitol diffusion extracellular to periplasm, no gene assigned.
- galactitol [periplasm] + Phosphoenolpyruvate [cytoplasm] => Galactitol 1-phosphate [cytoplasm] + Pyruvate [cytoplasm]. Galactitol transport via PEP:Pyr PTS, periplasmatic, no gene assigned.
- D-Galacturonate [cytoplasm] + proton [cytoplasm] <=> D-Galacturonate [periplasm] + proton [periplasm]. galacturonate transport in via proton symport, periplasmatic, no gene assigned.
- D-Galacturonate [extracellular] <=> D-Galacturonate [periplasm]. D-Galacturonate diffusion extracellular to periplasm, no gene assigned.
- D-Galactose [extracellular] <=> D-Galactose [periplasm]. D-Galactose diffusion extracellular to periplasm, no gene assigned.
- ATP [cytoplasm] + D-Galactose [periplasm] + Water [cytoplasm] => ADP [cytoplasm] + D-Galactose [cytoplasm] + proton [cytoplasm] + hydrogenphosphate [cytoplasm]. D-galactose transport via ABC system, periplasmatic (EC 3.6.3.17), no gene assigned.
- D-Galactose [periplasm] <=> D-Galactose [cytoplasm]. Galactose Transport (Uniport), periplasmatic, no gene assigned.
- D-Galactose [periplasm] + 2 proton [periplasm] => D-Galactose [cytoplasm] + 2 proton [cytoplasm]. D-Galactose Transport via Proton Symport, periplasmatic, no gene assigned.
- D-Glucosamine [extracellular] <=> D-Glucosamine [periplasm]. D-Glucosamine diffusion extracellular to periplasm, no gene assigned.
- D-Glucosamine [periplasm] + Phosphoenolpyruvate [cytoplasm] => D-Glucosamine 6-phosphate [cytoplasm] + Pyruvate [cytoplasm]. D-glucosamine transport via PEP:Pyr PTS, periplasmatic, no gene assigned.
- glycocholate [extracellular] <=> glycocholate [periplasm]. Glycocholate diffusion extracellular to periplasm, no gene assigned.
- D-gluconate [extracellular] <=> D-gluconate [periplasm]. D-gluconate diffusion extracellular to periplasm, no gene assigned.
- D-gluconate [periplasm] + proton [periplasm] <=> D-gluconate [cytoplasm] + proton [cytoplasm]. D-gluconate transport via proton symport, reversible, periplasmatic, no gene assigned.
- D-glucarate(2-) [extracellular] <=> D-glucarate(2-) [periplasm]. D-glucarate(2-) diffusion extracellular to periplasm, no gene assigned.
- D-glucarate(2-) [periplasm] + proton [periplasm] <=> D-glucarate(2-) [cytoplasm] + proton [cytoplasm]. glucarate transport in via proton symport, periplasmatic, no gene assigned.
- D-glucuronate [extracellular] <=> D-glucuronate [periplasm]. D-glucuronate diffusion extracellular to periplasm, no gene assigned.
- D-glucuronate [periplasm] + proton [periplasm] <=> D-glucuronate [cytoplasm] + proton [cytoplasm]. glucuronate transport in via proton symport, periplasmatic, no gene assigned.
- D-glucose [extracellular] <=> D-glucose [periplasm]. D-glucose diffusion extracellular to periplasm, no gene assigned.
- ATP [cytoplasm] + D-glucose [periplasm] + Water [cytoplasm] => ADP [cytoplasm] + D-glucose [cytoplasm] + proton [cytoplasm] + hydrogenphosphate [cytoplasm]. D-glucose transport via ABC system, periplasmatic (EC 3.6.3.17), no gene assigned.
- D-glucose [periplasm] + Phosphoenolpyruvate [cytoplasm] => D-Glucose 6-phosphate [cytoplasm] + Pyruvate [cytoplasm]. D-glucose transport via PEP:Pyr PTS, periplasmatic, no gene assigned.
- D-glucose [periplasm] + proton [periplasm] => D-glucose [cytoplasm] + proton [cytoplasm]. D-glucose transport in via proton symport, periplasmatic, no gene assigned.
- L-glutamine [extracellular] <=> L-glutamine [periplasm]. L-glutamine diffusion extracellular to periplasm, no gene assigned.
- ATP [cytoplasm] + L-glutamine [periplasm] + Water [cytoplasm] => ADP [cytoplasm] + L-glutamine [cytoplasm] + proton [cytoplasm] + hydrogenphosphate [cytoplasm]. L-glutamine transport via ABC system, periplasmatic (EC 3.6.3.21), no gene assigned.
- L-glutamate [extracellular] <=> L-glutamate [periplasm]. L-glutamate diffusion extracellular to periplasm, no gene assigned.
- ATP [cytoplasm] + L-glutamate [periplasm] + Water [cytoplasm] => ADP [cytoplasm] + L-glutamate [cytoplasm] + proton [cytoplasm] + hydrogenphosphate [cytoplasm]. L-glutamate transport via ABC system, periplasmatic (EC 3.6.3.21), no gene assigned.
- L-glutamate [periplasm] + proton [periplasm] <=> L-glutamate [cytoplasm] + proton [cytoplasm]. L-glutamate transport via proton symport, reversible, periplasmatic, no gene assigned.
- L-glutamate [periplasm] + Sodium [periplasm] => L-glutamate [cytoplasm] + Sodium [cytoplasm]. Major Facilitator (Mfs) Tcdb:2.A.18.6.3, periplasmatic, no gene assigned.
- Glycyl-L-asparagine [extracellular] <=> Glycyl-L-asparagine [periplasm]. Glycyl-L-asparagine diffusion extracellular to periplasm, no gene assigned.
- ATP [cytoplasm] + Glycyl-L-asparagine [periplasm] + Water [cytoplasm] => ADP [cytoplasm] + Glycyl-L-asparagine [cytoplasm] + proton [cytoplasm] + hydrogenphosphate [cytoplasm]. Glycyl-L-asparagine transport via ABC system, periplasmatic, no gene assigned.
- Glycyl-L-aspartate [extracellular] <=> Glycyl-L-aspartate [periplasm]. Glycyl-L-aspartate diffusion extracellular to periplasm, no gene assigned.
- ATP [cytoplasm] + Glycyl-L-aspartate [periplasm] + Water [cytoplasm] => ADP [cytoplasm] + Glycyl-L-aspartate [cytoplasm] + proton [cytoplasm] + hydrogenphosphate [cytoplasm]. Glycyl-L-aspartate transport via ABC system, periplasmatic, no gene assigned.
- glycine betaine [extracellular] <=> glycine betaine [periplasm]. glycine betaine diffusion extracellular to periplasm, no gene assigned.
- ATP [cytoplasm] + glycine betaine [periplasm] + Water [cytoplasm] => ADP [cytoplasm] + glycine betaine [cytoplasm] + proton [cytoplasm] + hydrogenphosphate [cytoplasm]. Glycine betaine transport via ABC system, periplasmatic, no gene assigned.
- glycine betaine [periplasm] + proton [periplasm] <=> glycine betaine [cytoplasm] + proton [cytoplasm]. Glycine betaine transport via proton symport, reversible, periplasmatic, no gene assigned.
- Glycerol 3-phosphate [extracellular] <=> Glycerol 3-phosphate [periplasm]. Glycerol 3-phosphate diffusion extracellular to periplasm, no gene assigned.
- ATP [cytoplasm] + Glycerol 3-phosphate [periplasm] + Water [cytoplasm] => ADP [cytoplasm] + Glycerol 3-phosphate [cytoplasm] + proton [cytoplasm] + hydrogenphosphate [cytoplasm]. sn-Glycerol 3-phosphate transport via ABC system, periplasmatic (EC 3.6.3.20), no gene assigned.
- Glycerol 3-phosphate [periplasm] + proton [periplasm] => Glycerol 3-phosphate [cytoplasm] + proton [cytoplasm]. glycerol-3-phosphate transport in via proton symport irreversible, periplasmatic, no gene assigned.
- Gly-Cys [extracellular] <=> Gly-Cys [periplasm]. Gly-Cys diffusion extracellular to periplasm, no gene assigned.
- ATP [cytoplasm] + Gly-Cys [periplasm] + Water [cytoplasm] => ADP [cytoplasm] + Gly-Cys [cytoplasm] + proton [cytoplasm] + hydrogenphosphate [cytoplasm]. Gly-Cys ABC transporter, periplasmatic, no gene assigned.
- Glycerol [extracellular] <=> Glycerol [periplasm]. Glycerol diffusion extracellular to periplasm, no gene assigned.
- Glycerol [cytoplasm] <=> Glycerol [periplasm]. Glycerol Transport via Channel, periplasmatic, no gene assigned.
- Glycyl-L-glutamine [extracellular] <=> Glycyl-L-glutamine [periplasm]. Glycyl-L-glutamine diffusion extracellular to periplasm, no gene assigned.
- ATP [cytoplasm] + Glycyl-L-glutamine [periplasm] + Water [cytoplasm] => ADP [cytoplasm] + Glycyl-L-glutamine [cytoplasm] + proton [cytoplasm] + hydrogenphosphate [cytoplasm]. Glycyl-L-glutamine transport via ABC system, periplasmatic, no gene assigned.
- Glycyl-L-glutamate [extracellular] <=> Glycyl-L-glutamate [periplasm]. Glycyl-L-glutamate diffusion extracellular to periplasm, no gene assigned.
- ATP [cytoplasm] + Glycyl-L-glutamate [periplasm] + Water [cytoplasm] => ADP [cytoplasm] + Glycyl-L-glutamate [cytoplasm] + proton [cytoplasm] + hydrogenphosphate [cytoplasm]. Glycyl-L-glutamate transport via ABC system, periplasmatic, no gene assigned.
- Glycylleucine [extracellular] <=> Glycylleucine [periplasm]. Glycylleucine diffusion extracellular to periplasm, no gene assigned.
- Glycylleucine [periplasm] + proton [periplasm] => Glycylleucine [cytoplasm] + proton [cytoplasm]. Transport of Glycylleucine by the Apical Pept1 Amino Acid Transporters, periplasmatic, no gene assigned.
- Glycyl-L-methionine [extracellular] <=> Glycyl-L-methionine [periplasm]. Glycyl-L-methionine diffusion extracellular to periplasm, no gene assigned.
- ATP [cytoplasm] + Glycyl-L-methionine [periplasm] + Water [cytoplasm] => ADP [cytoplasm] + Glycyl-L-methionine [cytoplasm] + proton [cytoplasm] + hydrogenphosphate [cytoplasm]. Glycyl-L-methionine transport via ABC system, periplasmatic, no gene assigned.
- Glycylphenylalanine [extracellular] <=> Glycylphenylalanine [periplasm]. Glycylphenylalanine diffusion extracellular to periplasm, no gene assigned.
- ATP [cytoplasm] + Glycylphenylalanine [periplasm] + Water [cytoplasm] => ADP [cytoplasm] + Glycylphenylalanine [cytoplasm] + proton [cytoplasm] + hydrogenphosphate [cytoplasm]. Glycyl-L-phenylalanine transport via ABC system, periplasmatic, no gene assigned.
- Glycylproline [extracellular] <=> Glycylproline [periplasm]. Glycylproline diffusion extracellular to periplasm, no gene assigned.
- ATP [cytoplasm] + Glycylproline [periplasm] + Water [cytoplasm] => ADP [cytoplasm] + Glycylproline [cytoplasm] + proton [cytoplasm] + hydrogenphosphate [cytoplasm]. Glycyl-L-proline transport via ABC system, periplasmatic, no gene assigned.
- Glycyl-L-tyrosine [extracellular] <=> Glycyl-L-tyrosine [periplasm]. Glycyl-L-tyrosine diffusion extracellular to periplasm, no gene assigned.
- ATP [cytoplasm] + Glycyl-L-tyrosine [periplasm] + Water [cytoplasm] => ADP [cytoplasm] + Glycyl-L-tyrosine [cytoplasm] + proton [cytoplasm] + hydrogenphosphate [cytoplasm]. Glycyl-L-tyrosine transport via ABC system, periplasmatic, no gene assigned.
- Glycine [extracellular] <=> Glycine [periplasm]. Glycine diffusion extracellular to periplasm, no gene assigned.
- Glycine [periplasm] + proton [periplasm] <=> Glycine [cytoplasm] + proton [cytoplasm]. Glycine Reversible Transport via Proton Symport, periplasmatic, no gene assigned.
- Guanosine [extracellular] <=> Guanosine [periplasm]. Guanosine diffusion extracellular to periplasm, no gene assigned.
- Guanosine [periplasm] + proton [periplasm] <=> Guanosine [cytoplasm] + proton [cytoplasm]. Guanosine Transport in via Proton Symport Reversible, periplasmatic, no gene assigned.
- Water [extracellular] <=> Water [periplasm]. Water diffusion extracellular to periplasm, no gene assigned.
- Water [periplasm] <=> Water [cytoplasm]. H2O Transport via Diffusion, periplasmatic, no gene assigned.
- Hydrogen [cytoplasm] <=> Hydrogen [periplasm]. hydrogen transport, periplasmatic, no gene assigned.
- Hydrogen [extracellular] <=> Hydrogen [periplasm]. Hydrogen diffusion extracellular to periplasm, no gene assigned.
- Hexadecanoate (n-C16:0) [extracellular] <=> Hexadecanoate (n-C16:0) [periplasm]. Hexadecanoate (n-C16:0) diffusion extracellular to periplasm, no gene assigned.
- proton [periplasm] + Hexadecanoate (n-C16:0) [periplasm] => proton [cytoplasm] + Hexadecanoate (n-C16:0) [cytoplasm]. Hexadecanoate transport via proton symport, periplasmatic, no gene assigned.
- hexanesulfonate [extracellular] <=> hexanesulfonate [periplasm]. hexanesulfonate diffusion extracellular to periplasm, no gene assigned.
- ATP [cytoplasm] + Water [cytoplasm] + hexanesulfonate [periplasm] => ADP [cytoplasm] + proton [cytoplasm] + hexanesulfonate [cytoplasm] + hydrogenphosphate [cytoplasm]. hexanesulfonate transport via ABC system, periplasmatic, no gene assigned.
- ATP [cytoplasm] + Water [cytoplasm] + Hg2+ [cytoplasm] => ADP [cytoplasm] + proton [cytoplasm] + Hg2+ [periplasm] + hydrogenphosphate [cytoplasm]. Mercury (Hg+2) ABC transporter, periplasmatic, no gene assigned.
- Hg2+ [extracellular] <=> Hg2+ [periplasm]. Hg2+ diffusion extracellular to periplasm, no gene assigned.
- L-histidine [extracellular] <=> L-histidine [periplasm]. L-histidine diffusion extracellular to periplasm, no gene assigned.
- L-histidine [cytoplasm] <=> L-histidine [periplasm]. Transport of L-Histidine by Y+ Transporter, periplasmatic, no gene assigned.
- ATP [cytoplasm] + Water [cytoplasm] + L-histidine [periplasm] => ADP [cytoplasm] + proton [cytoplasm] + L-histidine [cytoplasm] + hydrogenphosphate [cytoplasm]. L-histidine transport via ABC system, periplasmatic (EC 3.6.3.21), no gene assigned.
- proton [periplasm] + L-histidine [periplasm] => proton [cytoplasm] + L-histidine [cytoplasm]. L histidine transport in via proton symport, periplasmatic, no gene assigned.
- Hypoxanthine [extracellular] <=> Hypoxanthine [periplasm]. Hypoxanthine diffusion extracellular to periplasm, no gene assigned.
- Hypoxanthine [periplasm] => Hypoxanthine [cytoplasm]. Hypoxanthine transport irreversible, periplasmatic, no gene assigned.
- proton [extracellular] <=> proton [periplasm]. proton diffusion extracellular to periplasm, no gene assigned.
- L-isoleucine [extracellular] <=> L-isoleucine [periplasm]. L-isoleucine diffusion extracellular to periplasm, no gene assigned.
- ATP [cytoplasm] + Water [cytoplasm] + L-isoleucine [periplasm] => ADP [cytoplasm] + proton [cytoplasm] + L-isoleucine [cytoplasm] + hydrogenphosphate [cytoplasm]. L-isoleucine transport via ABC system, periplasmatic, no gene assigned.
- proton [periplasm] + L-isoleucine [periplasm] <=> proton [cytoplasm] + L-isoleucine [cytoplasm]. L-isoleucine reversible transport via proton symport, periplasmatic, no gene assigned.
- L-isoleucine [periplasm] + Sodium [periplasm] => L-isoleucine [cytoplasm] + Sodium [cytoplasm]. Transport of L-Isoleucine  via Sodium Symport, periplasmatic, no gene assigned.
- myo-inositol [extracellular] <=> myo-inositol [periplasm]. myo-inositol diffusion extracellular to periplasm, no gene assigned.
- proton [periplasm] + myo-inositol [periplasm] <=> proton [cytoplasm] + myo-inositol [cytoplasm]. Transport of Inositol via Proton Symport, periplasmatic, no gene assigned.
- Inosine [extracellular] <=> Inosine [periplasm]. Inosine diffusion extracellular to periplasm, no gene assigned.
- proton [periplasm] + Inosine [periplasm] <=> proton [cytoplasm] + Inosine [cytoplasm]. Inosine Transport in via Proton Symport, Reversible, periplasmatic, no gene assigned.
- Isethionic acid [extracellular] <=> Isethionic acid [periplasm]. Isethionic acid diffusion extracellular to periplasm, no gene assigned.
- ATP [cytoplasm] + Water [cytoplasm] + Isethionic acid [periplasm] => ADP [cytoplasm] + proton [cytoplasm] + Isethionic acid [cytoplasm] + hydrogenphosphate [cytoplasm]. isethionate transport via ABC system, periplasmatic, no gene assigned.
- Isoniazid [extracellular] <=> Isoniazid [periplasm]. Isoniazid diffusion extracellular to periplasm, no gene assigned.
- Isoniazid [periplasm] <=> Isoniazid [cytoplasm]. Isoniazid permease, periplasmatic, no gene assigned.
- Kestopentaose (4 fru, 1 glc inulin-type fructo-oligosaccharide) [extracellular] <=> Kestopentaose (4 fru, 1 glc inulin-type fructo-oligosaccharide) [periplasm]. Kestopentaose (4 fru, 1 glc inulin-type fructo-oligosaccharide) diffusion extracellular to periplasm, no gene assigned.
- Kestotetraose (3 fru, 1 glc inulin-type fructo-oligosaccharide) [extracellular] <=> Kestotetraose (3 fru, 1 glc inulin-type fructo-oligosaccharide) [periplasm]. Kestotetraose (3 fru, 1 glc inulin-type fructo-oligosaccharide) diffusion extracellular to periplasm, no gene assigned.
- Kestose (2 fru, 1 glc inulin-type fructo-oligosaccharide) [extracellular] <=> Kestose (2 fru, 1 glc inulin-type fructo-oligosaccharide) [periplasm]. Kestose (2 fru, 1 glc inulin-type fructo-oligosaccharide) diffusion extracellular to periplasm, no gene assigned.
- potassium [extracellular] <=> potassium [periplasm]. potassium diffusion extracellular to periplasm, no gene assigned.
- potassium [periplasm] <=> potassium [cytoplasm]. potassium transport via uniport reversible (facilitated diffusion), periplasmatic, no gene assigned.
- proton [periplasm] + potassium [cytoplasm] => proton [cytoplasm] + potassium [periplasm]. potassium proton antiporter irreversible, periplasmatic, no gene assigned.
- Lactulose [extracellular] <=> Lactulose [periplasm]. Lactulose diffusion extracellular to periplasm, no gene assigned.
- proton [periplasm] + Lactulose [periplasm] <=> proton [cytoplasm] + Lactulose [cytoplasm]. Lactulose transport via proton symport, periplasmatic, no gene assigned.
- D-lactate [extracellular] <=> D-lactate [periplasm]. D-lactate diffusion extracellular to periplasm, no gene assigned.
- proton [periplasm] + D-lactate [periplasm] <=> proton [cytoplasm] + D-lactate [cytoplasm]. D-Lactate Transport via Proton Symport, periplasmatic, no gene assigned.
- L-lactate [extracellular] <=> L-lactate [periplasm]. L-lactate diffusion extracellular to periplasm, no gene assigned.
- proton [periplasm] + L-lactate [periplasm] <=> proton [cytoplasm] + L-lactate [cytoplasm]. L-Lactate Reversible Transport via Proton Symport, periplasmatic, no gene assigned.
- Lactose [extracellular] <=> Lactose [periplasm]. Lactose diffusion extracellular to periplasm, no gene assigned.
- ATP [cytoplasm] + Water [cytoplasm] + Lactose [periplasm] => ADP [cytoplasm] + proton [cytoplasm] + Lactose [cytoplasm] + hydrogenphosphate [cytoplasm]. lactose transport via ABC system (import), periplasmatic, no gene assigned.
- proton [periplasm] + Lactose [periplasm] <=> proton [cytoplasm] + Lactose [cytoplasm]. Lactose transport via proton symport, periplasmatic, no gene assigned.
- L-cysteate(1-) [extracellular] <=> L-cysteate(1-) [periplasm]. L-cysteate(1-) diffusion extracellular to periplasm, no gene assigned.
- L-cysteate(1-) [periplasm] + ATP [cytoplasm] + Water [cytoplasm] => L-cysteate(1-) [cytoplasm] + ADP [cytoplasm] + proton [cytoplasm] + hydrogenphosphate [cytoplasm]. L-cysteate transport via ABC system, periplasmatic, no gene assigned.
- L-leucine [extracellular] <=> L-leucine [periplasm]. L-leucine diffusion extracellular to periplasm, no gene assigned.
- ATP [cytoplasm] + Water [cytoplasm] + L-leucine [periplasm] => ADP [cytoplasm] + proton [cytoplasm] + L-leucine [cytoplasm] + hydrogenphosphate [cytoplasm]. L-leucine transport via ABC system, periplasmatic, no gene assigned.
- proton [periplasm] + L-leucine [periplasm] <=> proton [cytoplasm] + L-leucine [cytoplasm]. L-leucine reversible transport via proton symport, periplasmatic, no gene assigned.
- L-leucine [periplasm] + Sodium [periplasm] => L-leucine [cytoplasm] + Sodium [cytoplasm]. Transport of L-Leucine via Sodium Symport, periplasmatic, no gene assigned.
- Glycodeoxycholic Acid [extracellular] <=> Glycodeoxycholic Acid [periplasm]. Glycodeoxycholic Acid diffusion extracellular to periplasm, no gene assigned.
- Maltohexaose [extracellular] <=> Maltohexaose [periplasm]. Maltohexaose diffusion extracellular to periplasm, no gene assigned.
- ATP [cytoplasm] + Water [cytoplasm] + Maltohexaose [periplasm] => ADP [cytoplasm] + proton [cytoplasm] + Maltohexaose [cytoplasm] + hydrogenphosphate [cytoplasm]. maltohexaose transport via ABC system, periplasmatic, no gene assigned.
- maltotriose [extracellular] <=> maltotriose [periplasm]. maltotriose diffusion extracellular to periplasm, no gene assigned.
- ATP [cytoplasm] + Water [cytoplasm] + maltotriose [periplasm] => ADP [cytoplasm] + proton [cytoplasm] + maltotriose [cytoplasm] + hydrogenphosphate [cytoplasm]. Maltotriose transport via ABC system, periplasmatic (EC 3.6.3), no gene assigned.
- Maltose [extracellular] <=> Maltose [periplasm]. Maltose diffusion extracellular to periplasm, no gene assigned.
- ATP [cytoplasm] + Water [cytoplasm] + Maltose [periplasm] => ADP [cytoplasm] + proton [cytoplasm] + Maltose [cytoplasm] + hydrogenphosphate [cytoplasm]. maltose transport via ABC system, periplasmatic (EC 3.6.3.19), no gene assigned.
- Maltose [periplasm] + Phosphoenolpyruvate [cytoplasm] => Maltose 6-phosphate [cytoplasm] + Pyruvate [cytoplasm]. maltose transport via PEP:Pyr PTS, periplasmatic, no gene assigned.
- L-malate [extracellular] <=> L-malate [periplasm]. (S)-malate(2-) diffusion extracellular to periplasm, no gene assigned.
- L-malate [periplasm] + Sodium [periplasm] <=> L-malate [cytoplasm] + Sodium [cytoplasm]. na1[c]/malate symporter, periplasmatic, no gene assigned.
- proton [periplasm] + L-malate [periplasm] <=> proton [cytoplasm] + L-malate [cytoplasm]. L-malate reversible transport via proton symport, periplasmatic, no gene assigned.
- 2 proton [periplasm] + L-malate [periplasm] => 2 proton [cytoplasm] + L-malate [cytoplasm]. Malate transport via proton symport (2 H), periplasmatic, no gene assigned.
- D-Mannose 6-phosphate [extracellular] <=> D-Mannose 6-phosphate [periplasm]. D-Mannose 6-phosphate diffusion extracellular to periplasm, no gene assigned.
- D-Mannose 6-phosphate [periplasm] + 2 hydrogenphosphate [cytoplasm] => D-Mannose 6-phosphate [cytoplasm] + 2 hydrogenphosphate [periplasm]. Mannose-6-phosphate transport via phosphate antiport, periplasmatic, no gene assigned.
- mannotriose (beta-1,4) [extracellular] <=> mannotriose (beta-1,4) [periplasm]. mannotriose (beta-1,4) diffusion extracellular to periplasm, no gene assigned.
- ATP [cytoplasm] + Water [cytoplasm] + mannotriose (beta-1,4) [periplasm] => ADP [cytoplasm] + proton [cytoplasm] + mannotriose (beta-1,4) [cytoplasm] + hydrogenphosphate [cytoplasm]. mannotriose transport via ABC transporter, periplasmatic, no gene assigned.
- D-Mannose [extracellular] <=> D-Mannose [periplasm]. D-Mannose diffusion extracellular to periplasm, no gene assigned.
- ATP [cytoplasm] + Water [cytoplasm] + D-Mannose [periplasm] => ADP [cytoplasm] + proton [cytoplasm] + D-Mannose [cytoplasm] + hydrogenphosphate [cytoplasm]. mannose transport via ABC transporter, periplasmatic, no gene assigned.
- D-Mannose [periplasm] + Phosphoenolpyruvate [cytoplasm] => D-Mannose 6-phosphate [cytoplasm] + Pyruvate [cytoplasm]. D-mannose transport via PEP:Pyr PTS, periplasmatic, no gene assigned.
- Melibiose [extracellular] <=> Melibiose [periplasm]. Melibiose diffusion extracellular to periplasm, no gene assigned.
- ATP [cytoplasm] + Water [cytoplasm] + Melibiose [periplasm] => ADP [cytoplasm] + proton [cytoplasm] + Melibiose [cytoplasm] + hydrogenphosphate [cytoplasm]. melibiose transport via ABC system (import), periplasmatic, no gene assigned.
- proton [periplasm] + Melibiose [periplasm] <=> proton [cytoplasm] + Melibiose [cytoplasm]. Melibiose transport in via symport, reversible, periplasmatic, no gene assigned.